AGORA2 Lactobacillus reuteri I5007: Lipopolysaccharide biosynthesis
Organism: Lactobacillus reuteri I5007
4 reactions and 6 genes.
Reactions are grouped by the subsystem they have in other AGORA2 strains.

- glucosyl-galactosyl-glucosyl-inner core oligosaccharide lipid A + UDPglucose => glucosyl-glucosyl-galactosyl-glucosyl-inner core oligosaccharide lipid A + H+ + UDP in the cytoplasm. glucosyltransferase III (LPS core synthesis) (EC 2.4.1.-), encoded by LRI_RS05110.
- phosphate + Sucrose <=> D-Fructose + D-Glucose 1-phosphate in the cytoplasm. Glucosyltransferase IV, reversible (EC 2.4.1.-), encoded by WP_003668877.1 or LRI_RS01995.
- CTP + 3-Deoxy-D-manno-2-octulosonate => CMP-3-deoxy-D-manno-octulosonate + Diphosphate in the cytoplasm. 3-deoxy-manno-octulosonate cytidylyltransferase (EC 2.7.7.38), encoded by WP_016496933.1 or LRI_RS06020.
- dTDP-4-dehydro-6-deoxy-L-mannose(2-) + H+ + NADPH <=> dTDP-L-rhamnose + NADP+ in the cytoplasm. dTDP-4-dehydrorhamnose reductase, reversible (EC 1.1.1.133), encoded by LRI_RS03040 or LRI_RS03040.

Genes: LRI_RS05110, WP_003668877.1, LRI_RS01995, WP_016496933.1, LRI_RS06020, LRI_RS03040